Cardiolipin Biosynthesis CL(14:0/i-16:0/21:0/24:0) (SMP0203659)

Organism: Homo sapiens
Category: Metabolite Pathway / Metabolic

Summary
Cardiolipin (CL) is an important component of the inner mitochondrial membrane where it constitutes about 20% of the total lipid composition. It is essential for the optimal function of numerous enzymes that are involved in mitochondrial energy metabolism (Wikipedia). Cardiolipin biosynthesis occurs mainly in the mitochondria, but there also exists an alternative synthesis route for CDP-diacylglycerol that takes place in the endoplasmic reticulum. This second route may supplement this pathway. All membrane-localized enzymes are coloured dark green in the image. First, dihydroxyacetone phosphate (or glycerone phosphate) from glycolysis is used by the cytosolic enzyme glycerol-3-phosphate dehydrogenase [NAD(+)] to synthesize sn-glycerol 3-phosphate. Second, the mitochondrial outer membrane enzyme glycerol-3-phosphate acyltransferase esterifies an acyl-group to the sn-1 position of sn-glycerol 3-phosphate to form 1-acyl-sn-glycerol 3-phosphate (lysophosphatidic acid or LPA). Third, the enzyme 1-acyl-sn-glycerol-3-phosphate acyltransferase converts LPA into phosphatidic acid (PA or 1,2-diacyl-sn-glycerol 3-phosphate) by esterifying an acyl-group to the sn-2 position of the glycerol backbone. PA is then transferred to the inner mitochondrial membrane to continue cardiolipin synthesis. Fourth, magnesium-dependent phosphatidate cytidylyltransferase catalyzes the conversion of PA into CDP-diacylglycerol. Fifth, CDP-diacylglycerol--glycerol-3-phosphate 3-phosphatidyltransferase synthesizes phosphatidylglycerophosphate (PGP). Sixth, phosphatidylglycerophosphatase and protein-tyrosine phosphatase dephosphorylates PGP to form phosphatidylglycerol (PG). Last, cardiolipin synthase catalyzes the synthesis of cardiolipin by transferring a phosphatidyl group from a second CDP-diacylglycerol to PG. It requires a divalent metal cation cofactor.

References
PMID 16678169, PMID 21173190, PMID 22409430, PMID 16460752, PMID 24549054, PMID 7772607, PMID 14702039, PMID 17974005